Pathway: Bacterial secretion system - Sphingobacterium sp. ML3W
KEGG pathway sht03070
Organism: Sphingobacterium sp. ML3W (Prokaryotes > Bacteria > Bacteroidota > Sphingobacterium)
Genes are placed on KEGG's reference pathway by orthology. The organism may not use every step.
Class: Environmental Information Processing > Membrane transport

Genes
* KO02_04115: hypothetical protein [K12340]
* KO02_07310: transporter [K12340]
* KO02_07360: hypothetical protein [K12340]
* KO02_07420: transporter [K12340]
* KO02_08220: membrane protein [K12340]
* KO02_09770: transporter [K12340]
* KO02_10205: hypothetical protein [K12340]
* KO02_11085: transporter [K12340]
* KO02_13030: hypothetical protein [K12340]
* KO02_14705: membrane protein [K12340]
* KO02_18530: hypothetical protein [K12340]
* KO02_22035: transporter [K12340]
* KO02_23445: transporter [K12340]
* KO02_14805: preprotein translocase subunit SecD [K12257]
* KO02_04170: elongation factor Tu [K03073]
* KO02_02085: preprotein translocase subunit SecG [K03075]
* KO02_02430: preprotein translocase subunit SecY [K03076]
* KO02_14565: preprotein translocase subunit YajC [K03210]
* KO02_18310: preprotein translocase subunit YidC [K03217]
* secA (KO02_00990): preprotein translocase subunit SecA [K03070; EC 7.4.2.8]
* KO02_01090: cell division protein FtsY [K03110]
* KO02_03870: signal recognition particle [K03106; EC 3.6.5.4]
* KO02_18815: hypothetical protein [K03116]
* KO02_03965: preprotein translocase subunit TatC [K03118]
